Gut microbiome atlas model msp_0611: Pantothenate and CoA biosynthesis
Organism: Bacteroidales bacterium H2 / [Prevotella] sp. CAG:251 (metagenomic species pangenome msp_0611)
8 reactions.
The model file names no subsystems; reactions are grouped by the subsystem or pathway that their identifiers have in BiGG, VMH, KEGG or MetaCyc, so a group may be only a fragment of its pathway.

- H2O + 3-Methyl-2-oxobutanoate + 5-10-Methylenetetrahydrofolate <-> Tetrahydrofolate + 2-Dehydropantoate in the cytosol. 5,10-Methylenetetrahydrofolate:3-methyl-2-oxobutanoate (EC 2.1.2.11), no gene assigned.
- ATP + Pantetheine -> ADP + Phosphopantetheine in the cytosol. ATP:pantothenate 4'-phosphotransferase (EC 2.7.1.33, 2.7.1.34), no gene assigned.
- ATP + Phosphopantetheine <-> PPi + Dephospho-CoA in the cytosol. ATP:pantetheine-4'-phosphate adenylyltransferase (EC 2.7.7.3), no gene assigned.
- ATP + Dephospho-CoA -> ADP + CoA in the cytosol. ATP:dephospho-CoA 3'-phosphotransferase (EC 2.7.1.24), no gene assigned.
- ATP + N-Pantothenoylcysteine <-> ADP + (R)-4'-Phosphopantothenoyl-L-cysteine in the cytosol. ATP:pantothenate 4'-phosphotransferase (EC 2.7.1.33), no gene assigned.
- H+ + (R)-4'-Phosphopantothenoyl-L-cysteine -> CO2 + Phosphopantetheine in the cytosol. N-[(R)-4'-Phosphopantothenoyl]-L-cysteine carboxy-lyase (EC 4.1.1.36), no gene assigned.
- ATP + PAN -> ADP + 4-phosphopantothenate in the cytosol. ATP:pantothenate 4'-phosphotransferase (EC 2.7.1.33), no gene assigned.
- CTP + L-Cysteine + 4-phosphopantothenate -> PPi + CMP + (R)-4'-Phosphopantothenoyl-L-cysteine in the cytosol. phosphopantothenate-cysteine ligase (EC 6.3.2.5), no gene assigned.